Path2Models BMID000000142670: Phenylalanine, tyrosine and tryptophan biosynthesis
Organism: Blattabacterium sp. (Blaberus giganteus)
28 reactions and 18 genes.
The model assigns no subsystems; reactions are grouped by the KEGG pathway of their KEGG reaction, so a group may be only a fragment of its pathway. Arrows are two-way because the pipeline did not curate directions.

- H2O + D-glyceraldehyde 3-phosphate + L-tryptophan zwitterion ⇌ L-serine + (1S,2R)-1-C-(indol-3-yl)glycerol 3-phosphate(2-) in the intracellular. L-serine hydro-lyase [adding 1-C-(indol-3-yl)glycerol 3-phosphate; L-tryptophan and glyceraldehyde-3-phosphate-forming] (EC 4.2.1.20), encoded by BGIGA_210 or BGIGA_211. KEGG R02722.
- indole + D-glyceraldehyde 3-phosphate ⇌ (1S,2R)-1-C-(indol-3-yl)glycerol 3-phosphate(2-) in the intracellular. (1S,2R)-1-C-(indol-3-yl)glycerol 3-phosphate D-glyceraldehyde-3-phosphate-lyase (EC 4.1.2.8, 4.2.1.20), encoded by BGIGA_210. KEGG R02340.
- H(+) + 1-(2-carboxylatophenylamino)-1-deoxy-D-ribulose 5-phosphate(3-) ⇌ CO(2) + H2O + (1S,2R)-1-C-(indol-3-yl)glycerol 3-phosphate(2-) in the intracellular. 1-(2-Carboxyphenylamino)-1-deoxy-D-ribulose-5-phosphate carboxy-lyase(cyclizing) (EC 4.1.1.48), encoded by BGIGA_213. KEGG R03508.
- H(+) + prephenate ⇌ CO(2) + H2O + keto-phenylpyruvate in the intracellular. prephenate hydro-lyase (decarboxylating; phenylpyruvate-forming) (EC 1.3.1.12, 4.2.1.51, 4.2.1.91), encoded by BGIGA_293. KEGG R01373.
- H(+) + L-arogenate(1-) ⇌ CO(2) + H2O + L-phenylalanine in the intracellular. L-arogenate hydro-lyase (decarboxylating; L-phenylalanine-forming) (EC 4.2.1.51, 4.2.1.91), encoded by BGIGA_293. KEGG R00691.
- prephenate + NAD(+) ⇌ NADH(2-) + CO(2) + 3-(4-hydroxyphenyl)pyruvate in the intracellular. Prephenate:NAD+ oxidoreductase(decarboxylating) (EC 1.3.1.12, 1.3.1.43, 1.3.1.52), encoded by BGIGA_291. KEGG R01728.
- 2-oxoglutarate + L-tyrosine zwitterion ⇌ 3-(4-hydroxyphenyl)pyruvate + L-glutamate in the intracellular. L-tyrosine:2-oxoglutarate aminotransferase (EC 2.6.1.1, 2.6.1.5, 2.6.1.57, 2.6.1.9), encoded by BGIGA_279 or BGIGA_201. KEGG R00734.
- CO(2) + 3-(4-hydroxyphenyl)pyruvate + NADPH ⇌ NADP(+) + prephenate in the intracellular. Prephenate:NADP+ oxidoreductase(decarboxylating) (EC 1.3.1.13, 1.3.1.43), encoded by BGIGA_291. KEGG R01730.
- H(+) + NADPH + 3-Dehydroshikimate ⇌ NADP(+) + shikimate in the intracellular. Shikimate:NADP+ 3-oxidoreductase (EC 1.1.1.25, 1.1.1.282), encoded by BGIGA_484. KEGG R02413.
- H(+) + 3-phosphoshikimate + ADP ⇌ ATP + shikimate in the intracellular. ATP:shikimate 3-phosphotransferase (EC 2.7.1.71), encoded by BGIGA_206. KEGG R02412.
- 3-Dehydroshikimate + pyrroloquinoline quinol(3-) ⇌ pyrroloquinoline quinone + shikimate in the intracellular. Shikimate:pyrroloquinoline-quinone 3-oxidoreductase (EC 1.1.5.8, 1.1.99.25), encoded by BGIGA_484. KEGG R02415.
- H(+) + NADH(2-) + 3-Dehydroshikimate ⇌ shikimate + NAD(+) in the intracellular. shikimate:NAD+ 3-oxidoreductase (EC 1.1.1.-, 1.1.1.25, 1.1.1.282), encoded by BGIGA_484. KEGG R06847.
- H2O + NAD(+) + L-phenylalanine ⇌ H(+) + NADH(2-) + NH4(+) + keto-phenylpyruvate in the intracellular. L-phenylalanine:NAD+ oxidoreductase (deaminating) (EC 1.4.1.20, 1.4.1.9), encoded by BGIGA_201 or BGIGA_279. KEGG R00688.
- H(+) + anthranilate + H2O + pyruvate ⇌ NH4(+) + chorismate(2-) in the intracellular. chorismate pyruvate-lyase (amino-accepting; anthranilate-forming) (EC 4.1.3.27), encoded by BGIGA_215 or BGIGA_216. KEGG R00985.
- chorismate(2-) + phosphate ⇌ 5-O-(1-carboxylatovinyl)-3-phosphonatoshikimate in the intracellular. 5-O-(1-Carboxyvinyl)-3-phosphoshikimate phosphate-lyase (chorismate-forming) (EC 4.2.3.5), encoded by BGIGA_441. KEGG R01714.
- 3-phosphoshikimate + phosphoenolpyruvate ⇌ 5-O-(1-carboxylatovinyl)-3-phosphonatoshikimate + phosphate in the intracellular. Phosphoenolpyruvate:3-phosphoshikimate 5-O-(1-carboxyvinyl)-transferase (EC 2.5.1.19), encoded by BGIGA_229. KEGG R03460.
- H(+) + anthranilate + pyruvate + L-glutamate ⇌ chorismate(2-) + L-glutamine zwitterion in the intracellular. Chorismate pyruvate-lyase (amino-accepting) (EC 4.1.3.27), encoded by BGIGA_215 or BGIGA_216. KEGG R00986.
- chorismate(2-) ⇌ prephenate in the intracellular. Chorismate pyruvatemutase (EC 5.4.99.5), encoded by BGIGA_290. KEGG R01715.
- H2O + dioxygen + L-phenylalanine ⇌ NH4(+) + keto-phenylpyruvate + hydrogen peroxide in the intracellular. L-Phenylalanine:oxygen oxidoreductase (deaminating) (EC 1.4.3.2), encoded by BGIGA_201 or BGIGA_279. KEGG R00689.
- H(+) + H2O + dioxygen + L-tyrosine zwitterion ⇌ H(+) + NH4(+) + 3-(4-hydroxyphenyl)pyruvate + hydrogen peroxide in the intracellular. L-Tyrosine:oxygen oxidoreductase (deaminating) (EC 1.4.3.2), encoded by BGIGA_201 or BGIGA_279. KEGG R00729.
- pyruvate + L-tyrosine zwitterion ⇌ 3-(4-hydroxyphenyl)pyruvate + L-alanine zwitterion in the intracellular. L-tyrosine:pyruvate aminotransferase (EC 2.6.1.58), encoded by BGIGA_201 or BGIGA_279. KEGG R09254.
- pyruvate + L-phenylalanine ⇌ keto-phenylpyruvate + L-alanine zwitterion in the intracellular. L-phenylalanine:pyruvate aminotransferase (EC 2.6.1.58), encoded by BGIGA_201 or BGIGA_279. KEGG R00692.
- 2-oxoglutarate + L-phenylalanine ⇌ keto-phenylpyruvate + L-glutamate in the intracellular. L-Phenylalanine:2-oxoglutarate aminotransferase (EC 2.6.1.1, 2.6.1.24, 2.6.1.42, 2.6.1.5, 2.6.1.57, 2.6.1.58, 2.6.1.60, 2.6.1.7, 2.6.1.9), encoded by BGIGA_201 or BGIGA_279. KEGG R00694.
- H2O + L-tryptophan zwitterion ⇌ indole + L-serine in the intracellular. L-serine hydro-lyase (adding indole; L-tryptophan-forming) (EC 4.2.1.122, 4.2.1.20), encoded by BGIGA_211 or BGIGA_210. KEGG R00674.
- anthranilate + 5-phosphoribosyl diphosphate ⇌ diphosphate(3-) + N-(5-phosphonato-beta-D-ribosyl)anthranilate in the intracellular. N-(5-Phospho-D-ribosyl)anthranilate:pyrophosphate phosphoribosyl-transferase (EC 2.4.2.18), encoded by BGIGA_214. KEGG R01073.
- N-(5-phosphonato-beta-D-ribosyl)anthranilate ⇌ 1-(2-carboxylatophenylamino)-1-deoxy-D-ribulose 5-phosphate(3-) in the intracellular. N-(5-Phospho-beta-D-ribosyl)anthranilate ketol-isomerase (EC 5.3.1.24), encoded by BGIGA_212. KEGG R03509.
- H2O + 3-Dehydroshikimate ⇌ (-)-3-dehydroquinate in the intracellular. 3-Dehydroquinate hydro-lyase (EC 4.2.1.10), encoded by BGIGA_543. KEGG R03084.
- (-)-3-dehydroquinate + phosphate ⇌ 7-phospho-2-dehydro-3-deoxy-D-arabino-heptonate in the intracellular. 2-Dehydro-3-deoxy-D-arabino-heptonate 7-phosphate phosphate-lyase (cyclyzing) (EC 4.2.3.4, 4.6.1.3), encoded by BGIGA_143. KEGG R03083.